Pathway: Microbial metabolism in diverse environments - Planctopirus limnophila
KEGG pathway plm01120
Organism: Planctopirus limnophila (Prokaryotes > Bacteria > Planctomycetota > Planctopirus)
The steps and any description are KEGG's general ones. This genome's genes are matched to them by orthology.
Class: Pathway map

Pentose phosphate pathway (Pentose phosphate cycle) (module M00004, complete in this genome)
1) beta-D-Glucose 6-phosphate <=> D-Glucono-1,5-lactone 6-phosphate. beta-D-Glucose 6-phosphate + NADP+ <=> D-Glucono-1,5-lactone 6-phosphate + NADPH + H+ (R02736, EC 1.1.1.363, 1.1.1.49). Catalysed by glucose-6-phosphate 1-dehydrogenase: Plim_1200. Alternatively: beta-D-Glucose 6-phosphate + NAD+ <=> D-Glucono-1,5-lactone 6-phosphate + NADH + H+ (R10907, EC 1.1.1.363). Catalysed by glucose-6-phosphate 1-dehydrogenase: Plim_1200.
2) D-Glucono-1,5-lactone 6-phosphate <=> 6-Phospho-D-gluconate. D-Glucono-1,5-lactone 6-phosphate + H2O <=> 6-Phospho-D-gluconate (R02035, EC 3.1.1.31). Catalysed by 6-phosphogluconolactonase: Plim_3679.
3) 6-Phospho-D-gluconate <=> D-Ribulose 5-phosphate. 6-Phospho-D-gluconate + NADP+ <=> D-Ribulose 5-phosphate + CO2 + NADPH + H+ (R01528, EC 1.1.1.44). Catalysed by 6-phosphogluconate dehydrogenase: Plim_2297. Alternatively: 6-Phospho-D-gluconate + NAD+ <=> D-Ribulose 5-phosphate + CO2 + NADH + H+ (R10221, EC 1.1.1.343). Catalysed by 6-phosphogluconate dehydrogenase: Plim_2297.
4) D-Ribulose 5-phosphate <=> D-Xylulose 5-phosphate (R01529, EC 5.1.3.1). Catalysed by ribulose-phosphate 3-epimerase: Plim_0648.
5) From the product of step 3: D-Ribulose 5-phosphate <=> D-Ribose 5-phosphate. D-Ribose 5-phosphate <=> D-Ribulose 5-phosphate (R01056, EC 5.3.1.6). Catalysed by ribose 5-phosphate isomerase B: Plim_2593, Plim_2692.
6) D-Ribose 5-phosphate + D-Xylulose 5-phosphate <=> Sedoheptulose 7-phosphate + D-Glyceraldehyde 3-phosphate. Sedoheptulose 7-phosphate + D-Glyceraldehyde 3-phosphate <=> D-Ribose 5-phosphate + D-Xylulose 5-phosphate (R01641, EC 2.2.1.1). Catalysed by transketolase: Plim_0338, Plim_0339.
7) Sedoheptulose 7-phosphate + D-Glyceraldehyde 3-phosphate <=> D-Erythrose 4-phosphate + D-Fructose 6-phosphate (R08575, EC 2.2.1.2). Catalysed by transaldolase: Plim_3832.
8) D-Erythrose 4-phosphate + D-Xylulose 5-phosphate <=> D-Fructose 6-phosphate + D-Glyceraldehyde 3-phosphate. D-Fructose 6-phosphate + D-Glyceraldehyde 3-phosphate <=> D-Erythrose 4-phosphate + D-Xylulose 5-phosphate (R01067, EC 2.2.1.1). Catalysed by transketolase: Plim_0338, Plim_0339.
9) D-Fructose 6-phosphate <=> alpha-D-Glucose 6-phosphate. alpha-D-Glucose 6-phosphate <=> D-Fructose 6-phosphate (R13199, EC 5.3.1.9). Catalysed by glucose-6-phosphate isomerase: Plim_3994.
10) alpha-D-Glucose 6-phosphate <=> beta-D-Glucose 6-phosphate (R02739, EC 5.3.1.9). Catalysed by glucose-6-phosphate isomerase: Plim_3994.

Assimilatory sulfate reduction, sulfate => H2S (module M00176, complete in this genome)
1) Sulfate <=> Adenylyl sulfate. ATP + Sulfate <=> Diphosphate + Adenylyl sulfate (R00529, EC 2.7.7.4). Catalysed by sulfate adenylyltransferase: Plim_1772.
2) Adenylyl sulfate <=> 3'-Phosphoadenylyl sulfate. ATP + Adenylyl sulfate <=> ADP + 3'-Phosphoadenylyl sulfate (R00509, EC 2.7.1.25). Catalysed by adenylylsulfate kinase: Plim_0313.
3) 3'-Phosphoadenylyl sulfate <=> Sulfite. Thioredoxin + 3'-Phosphoadenylyl sulfate <=> Thioredoxin disulfide + Sulfite + Adenosine 3',5'-bisphosphate (R02021, EC 1.8.4.8). Catalysed by phosphoadenosine phosphosulfate reductase: Plim_0369.
4) Sulfite <=> Hydrogen sulfide. Hydrogen sulfide + 3 NADP+ + 3 H2O <=> Sulfite + 3 NADPH + 3 H+ (R00858, EC 1.8.1.2). Catalysed by sulfite reductase (NADPH) flavoprotein alpha-component: Plim_3056. Alternatively: Hydrogen sulfide + 6 Oxidized ferredoxin + 3 H2O <=> Sulfite + 6 Reduced ferredoxin + 6 H+ (R00859, EC 1.8.7.1). Catalysed by sulfite reductase (ferredoxin): Plim_2758.

Phosphate acetyltransferase-acetate kinase pathway, acetyl-CoA => acetate (module M00579, complete in this genome)
1) Acetyl-CoA <=> Acetyl phosphate. Acetyl-CoA + Orthophosphate <=> CoA + Acetyl phosphate (R00230, EC 2.3.1.8). Catalysed by putative phosphotransacetylase: Plim_1757.
2) Acetyl phosphate <=> Acetate. ATP + Acetate <=> ADP + Acetyl phosphate (R00315, EC 2.7.2.1). Catalysed by acetate kinase: Plim_1754.

CAM (Crassulacean acid metabolism), dark (module M00168, complete in this genome)
1) Phosphoenolpyruvate + CO2 <=> Oxaloacetate. Orthophosphate + Oxaloacetate <=> H2O + Phosphoenolpyruvate + CO2 (R00345, EC 4.1.1.31). Catalysed by phosphoenolpyruvate carboxylase: Plim_2699.
2) Oxaloacetate <=> (S)-Malate. (S)-Malate + NAD+ <=> Oxaloacetate + NADH + H+ (R00342, EC 1.1.1.37). Catalysed by malate dehydrogenase: Plim_1133.

Reductive pentose phosphate cycle (Calvin cycle) (module M00165, partly present)
1) CO2 + D-Ribulose 1,5-bisphosphate <=> 3-Phospho-D-glycerate. Reaction R00024. No gene is listed for this step.
2) 3-Phospho-D-glycerate <=> 3-Phospho-D-glyceroyl phosphate. ATP + 3-Phospho-D-glycerate <=> ADP + 3-Phospho-D-glyceroyl phosphate (R01512, EC 2.7.2.3). Catalysed by phosphoglycerate kinase: Plim_1252.
3) 3-Phospho-D-glyceroyl phosphate <=> D-Glyceraldehyde 3-phosphate. D-Glyceraldehyde 3-phosphate + Orthophosphate + NAD+ <=> 3-Phospho-D-glyceroyl phosphate + NADH + H+ (R01061, EC 1.2.1.12). Catalysed by glyceraldehyde 3-phosphate dehydrogenase (phosphorylating): Plim_0647.
4) D-Glyceraldehyde 3-phosphate <=> Glycerone phosphate (R01015, EC 5.3.1.1). Catalysed by triosephosphate isomerase (TIM): Plim_2049.
5) D-Glyceraldehyde 3-phosphate + Glycerone phosphate <=> D-Fructose 1,6-bisphosphate. D-Fructose 1,6-bisphosphate <=> Glycerone phosphate + D-Glyceraldehyde 3-phosphate (R01068, EC 4.1.2.13). Catalysed by fructose-bisphosphate aldolase, class II: Plim_2153.
6) D-Fructose 1,6-bisphosphate <=> D-Fructose 6-phosphate. Reaction R00762. No gene is listed for this step.
7) D-Fructose 6-phosphate + D-Glyceraldehyde 3-phosphate <=> D-Erythrose 4-phosphate + D-Xylulose 5-phosphate. Reaction R01067 (Plim_0338, Plim_0339), as in step 8 of module M00004.
8) D-Erythrose 4-phosphate + Glycerone phosphate <=> Sedoheptulose 1,7-bisphosphate. Sedoheptulose 1,7-bisphosphate <=> Glycerone phosphate + D-Erythrose 4-phosphate (R01829, EC 4.1.2.13). Catalysed by fructose-bisphosphate aldolase, class II: Plim_2153.
9) From the product of step 7: D-Erythrose 4-phosphate + D-Fructose 6-phosphate <=> Sedoheptulose 7-phosphate + D-Glyceraldehyde 3-phosphate. Reaction R08575 (Plim_3832), as in step 7 of module M00004.
10) From the product of step 8: Sedoheptulose 1,7-bisphosphate <=> Sedoheptulose 7-phosphate. Reaction R01845. No gene is listed for this step.
11) Sedoheptulose 7-phosphate + D-Glyceraldehyde 3-phosphate <=> D-Ribose 5-phosphate + D-Xylulose 5-phosphate. Reaction R01641 (Plim_0338, Plim_0339), as in step 6 of module M00004.
12) D-Ribose 5-phosphate <=> D-Ribulose 5-phosphate. Reaction R01056 (Plim_2593, Plim_2692), as in step 5 of module M00004.
13) From the product of step 11: D-Xylulose 5-phosphate <=> D-Ribulose 5-phosphate. Reaction R01529 (Plim_0648), as in step 4 of module M00004.
14) D-Ribulose 5-phosphate <=> D-Ribulose 1,5-bisphosphate. Reaction R01523. No gene is listed for this step.

Reductive citrate cycle (Arnon-Buchanan cycle) (module M00173, partly present)
1) Acetyl-CoA <=> Pyruvate. Reaction R01196 or R10866. No gene is listed for this step.
2) Pyruvate <=> Phosphoenolpyruvate. ATP + Pyruvate + Orthophosphate <=> AMP + Phosphoenolpyruvate + Diphosphate (R00206, EC 2.7.9.1). Catalysed by pyruvate, orthophosphate dikinase: Plim_2420.
3) Phosphoenolpyruvate <=> Oxaloacetate. Reaction R00345 (Plim_2699), as in step 1 of module M00168.
4) Oxaloacetate <=> (S)-Malate. Reaction R00342 (Plim_1133), as in step 2 of module M00168.
5) (S)-Malate <=> Fumarate. (S)-Malate <=> Fumarate + H2O (R01082, EC 4.2.1.2). Catalysed by fumarate hydratase, class II: Plim_0853.
6) Fumarate <=> Succinate. Quinone + Succinate <=> Hydroquinone + Fumarate (R02164, EC 1.3.5.1). Catalysed by succinate dehydrogenase flavoprotein subunit: Plim_2452; succinate dehydrogenase iron-sulfur subunit: Plim_2453; succinate dehydrogenase cytochrome b subunit: Plim_2451.
7) Succinate <=> Succinyl-CoA. ATP + Succinate + CoA <=> ADP + Orthophosphate + Succinyl-CoA (R00405, EC 6.2.1.5). Catalysed by succinyl-CoA synthetase alpha subunit: Plim_2405; succinyl-CoA synthetase beta subunit: Plim_2406.
8) Succinyl-CoA <=> 2-Oxoglutarate. Reaction R01197. No gene is listed for this step.
9) 2-Oxoglutarate <=> Isocitrate. Reaction R00267. No gene is listed for this step.
10) Isocitrate <=> cis-Aconitate. Isocitrate <=> cis-Aconitate + H2O (R01900, EC 4.2.1.3). Catalysed by aconitate hydratase A / 2-methylisocitrate dehydratase: Plim_2285.
11) cis-Aconitate <=> Citrate. Citrate <=> cis-Aconitate + H2O (R01325, EC 4.2.1.3). Catalysed by aconitate hydratase A / 2-methylisocitrate dehydratase: Plim_2285.
12) Citrate <=> (3S)-Citryl-CoA. Reaction R01322. No gene is listed for this step.
13) (3S)-Citryl-CoA <=> Oxaloacetate + Acetyl-CoA. Reaction R00354. No gene is listed for this step.

Formaldehyde assimilation, serine pathway (module M00346, partly present)
1) Glycine <=> L-Serine. 5,10-Methylenetetrahydrofolate + Glycine + H2O <=> Tetrahydrofolate + L-Serine (R00945, EC 2.1.2.1). Catalysed by glycine hydroxymethyltransferase: Plim_2187.
2) L-Serine <=> Hydroxypyruvate. Reaction R00588. No gene is listed for this step.
3) Hydroxypyruvate <=> D-Glycerate. Reaction R01388. No gene is listed for this step.
4) D-Glycerate <=> 2-Phospho-D-glycerate. D-Glycerate + ATP <=> 2-Phospho-D-glycerate + ADP (R08572, EC 2.7.1.165). Catalysed by glycerate 2-kinase: Plim_1831.
5) 2-Phospho-D-glycerate <=> Phosphoenolpyruvate. 2-Phospho-D-glycerate <=> Phosphoenolpyruvate + H2O (R00658, EC 4.2.1.11). Catalysed by enolase 1/2/3: Plim_2603.
6) Phosphoenolpyruvate <=> Oxaloacetate. Reaction R00345 (Plim_2699), as in step 1 of module M00168.
7) Oxaloacetate <=> (S)-Malate. Reaction R00342 (Plim_1133), as in step 2 of module M00168.
8) (S)-Malate <=> L-Malyl-CoA. Reaction R01256. No gene is listed for this step.
9) L-Malyl-CoA <=> Glyoxylate. Reaction R00473. No gene is listed for this step.
10) Glyoxylate <=> Glycine. Reaction R00588. No gene is listed for this step.

Semi-phosphorylative Entner-Doudoroff pathway, gluconate => glycerate-3P (module M00308, partly present)
1) D-Gluconic acid <=> 2-Dehydro-3-deoxy-D-gluconate. Reaction R01538. No gene is listed for this step.
2) 2-Dehydro-3-deoxy-D-gluconate <=> 2-Dehydro-3-deoxy-6-phospho-D-gluconate. ATP + 2-Dehydro-3-deoxy-D-gluconate <=> ADP + 2-Dehydro-3-deoxy-6-phospho-D-gluconate (R01541, EC 2.7.1.45). Catalysed by 2-dehydro-3-deoxygluconokinase: Plim_2098, Plim_3346.
3) 2-Dehydro-3-deoxy-6-phospho-D-gluconate <=> D-Glyceraldehyde 3-phosphate + Pyruvate (R05605, EC 4.1.2.14). Catalysed by 2-dehydro-3-deoxyphosphogluconate aldolase / (4S)-4-hydroxy-2-oxoglutarate aldolase: Plim_2059.
4) D-Glyceraldehyde 3-phosphate <=> 3-Phospho-D-glyceroyl phosphate. Reaction R01061 (Plim_0647), as in step 3 of module M00165.
5) 3-Phospho-D-glyceroyl phosphate <=> 3-Phospho-D-glycerate. Reaction R01512 (Plim_1252), as in step 2 of module M00165.

Further reactions
- Acetyl-CoA <=> Malonyl-CoA. ATP + Acetyl-CoA + HCO3- <=> ADP + Orthophosphate + Malonyl-CoA (R00742, EC 6.4.1.2). Catalysed by acetyl-CoA carboxylase, biotin carboxylase subunit: Plim_0063; acetyl-CoA carboxylase carboxyl transferase subunit alpha: Plim_2174; acetyl-CoA carboxylase carboxyl transferase subunit beta: Plim_0650; acetyl-CoA carboxylase biotin carboxyl carrier protein: Plim_0064.
- Oxaloacetate + Acetyl-CoA <=> Citrate. Citrate + CoA <=> Acetyl-CoA + H2O + Oxaloacetate (R00351, EC 2.3.3.5). Catalysed by 2-methylcitrate synthase: Plim_0895, Plim_2962.
- 2-Oxoglutarate <=> L-Glutamate. L-Glutamate + NADP+ + H2O <=> 2-Oxoglutarate + Ammonia + NADPH + H+ (R00248, EC 1.4.1.13). Catalysed by glutamate synthase (NADPH) large chain: Plim_2694; glutamate synthase (NADPH) small chain: Plim_2693.
- 5-Aminopentanoate <=> 5-Oxopentanoate. 5-Aminopentanoate + 2-Oxoglutarate <=> 5-Oxopentanoate + L-Glutamate (R02274, EC 2.6.1.48). Catalysed by 4-aminobutyrate aminotransferase / (S)-3-amino-2-methylpropionate transaminase / 5-aminovalerate transaminase: Plim_2637.
- (S)-2-Hydroxyglutarate <=> 2-Oxoglutarate. (S)-2-Hydroxyglutarate + Quinone <=> 2-Oxoglutarate + Hydroquinone (R12217, EC 1.1.5.13). Catalysed by (S)-2-hydroxyglutarate dehydrogenase: Plim_3423.
- Phenylacetic acid <=> Phenylacetyl-CoA. ATP + Phenylacetic acid + CoA <=> AMP + Diphosphate + Phenylacetyl-CoA (R02539, EC 6.2.1.30). Catalysed by phenylacetate-CoA ligase: Plim_1303.
- CO2 <=> Formylmethanofuran. Formylmethanofuran + 2 Oxidized ferredoxin + H2O <=> Methanofuran + 2 Reduced ferredoxin + CO2 + 2 H+ (R03015, EC 1.2.7.12). Catalysed by formylmethanofuran dehydrogenase subunit A: Plim_1687; formylmethanofuran dehydrogenase subunit B: Plim_2299; formylmethanofuran dehydrogenase subunit C: Plim_1421.
- Formylmethanofuran <=> 5-Formyl-5,6,7,8-tetrahydromethanopterin. Formylmethanofuran + 5,6,7,8-Tetrahydromethanopterin <=> Methanofuran + 5-Formyl-5,6,7,8-tetrahydromethanopterin (R03390, EC 2.3.1.101). Catalysed by formylmethanofuran--tetrahydromethanopterin N-formyltransferase: Plim_0767.
- 5-Formyl-5,6,7,8-tetrahydromethanopterin <=> 5,10-Methenyltetrahydromethanopterin. 5,10-Methenyltetrahydromethanopterin + H2O <=> 5-Formyl-5,6,7,8-tetrahydromethanopterin + H+ (R03464, EC 3.5.4.27). Catalysed by methenyltetrahydromethanopterin cyclohydrolase: Plim_2586.
- Acetate <=> Acetyl-CoA. ATP + Acetate + CoA <=> AMP + Diphosphate + Acetyl-CoA (R00235, EC 6.2.1.1). Catalysed by acetyl-CoA synthetase: Plim_4118.
- 10-Formyltetrahydrofolate <=> 5,10-Methenyltetrahydrofolate. 5,10-Methenyltetrahydrofolate + H2O <=> 10-Formyltetrahydrofolate + H+ (R01655, EC 3.5.4.9). Catalysed by methylenetetrahydrofolate dehydrogenase (NADP+) / methenyltetrahydrofolate cyclohydrolase: Plim_3436.
- 5,10-Methenyltetrahydrofolate <=> 5,10-Methylenetetrahydrofolate. 5,10-Methylenetetrahydrofolate + NADP+ <=> 5,10-Methenyltetrahydrofolate + NADPH (R01220, EC 1.5.1.5). Catalysed by methylenetetrahydrofolate/methylenetetrahydromethanopterin dehydrogenase (NADP+): Plim_3754; methylenetetrahydrofolate dehydrogenase (NADP+) / methenyltetrahydrofolate cyclohydrolase: Plim_3436.
- 5,10-Methylenetetrahydrofolate <=> 5-Methyltetrahydrofolate. 5-Methyltetrahydrofolate + NAD+ <=> 5,10-Methylenetetrahydrofolate + NADH + H+ (R07168, EC 1.5.1.54). Catalysed by methylenetetrahydrofolate reductase (NADH): Plim_3996.
- (2R)-O-Phospho-3-sulfolactate <=> (2R)-3-Sulfolactate. (2R)-O-Phospho-3-sulfolactate + H2O <=> (2R)-3-Sulfolactate + Orthophosphate (R05789, EC 3.1.3.71). Catalysed by 2-phosphosulfolactate phosphatase: Plim_1320.
- (2R)-3-Sulfolactate <=> 3-Sulfopyruvate. (2R)-3-Sulfolactate + NAD+ <=> 3-Sulfopyruvate + NADH + H+ (R07136, EC 1.1.1.37). Catalysed by malate dehydrogenase: Plim_1133.
- L-Aspartate <=> 4-Phospho-L-aspartate. ATP + L-Aspartate <=> ADP + 4-Phospho-L-aspartate (R00480, EC 2.7.2.4). Catalysed by aspartate kinase: Plim_1425.
- 4-Phospho-L-aspartate <=> L-Aspartate 4-semialdehyde. L-Aspartate 4-semialdehyde + Orthophosphate + NADP+ <=> 4-Phospho-L-aspartate + NADPH + H+ (R02291, EC 1.2.1.11). Catalysed by aspartate-semialdehyde dehydrogenase: Plim_1776.
- D-Galacturonate <=> D-Tagaturonate (R01983, EC 5.3.1.12). Catalysed by glucuronate isomerase: Plim_2160.
- D-Fructose 6-phosphate <=> D-Fructose 1,6-bisphosphate. ATP + D-Fructose 6-phosphate <=> ADP + D-Fructose 1,6-bisphosphate (R00756, EC 2.7.1.11). Catalysed by ATP-dependent phosphofructokinase / diphosphate-dependent phosphofructokinase: Plim_0062, Plim_2613, Plim_2681.
- Oxaloacetate <=> Phosphoenolpyruvate. ATP + Oxaloacetate <=> ADP + Phosphoenolpyruvate + CO2 (R00341, EC 4.1.1.49). Catalysed by phosphoenolpyruvate carboxykinase (ATP): Plim_2259.
- Nitrite <=> Ammonia. Ammonia + 2 H2O + 6 Oxidized ferredoxin <=> Nitrite + 6 Reduced ferredoxin + 6 H+ (R00790, EC 1.7.7.1). Catalysed by ferredoxin-nitrite reductase: Plim_3055.
- (Z)-But-2-ene-1,2,3-tricarboxylate <=> (2S,3R)-3-Hydroxybutane-1,2,3-tricarboxylate. (2S,3R)-3-Hydroxybutane-1,2,3-tricarboxylate <=> (Z)-But-2-ene-1,2,3-tricarboxylate + H2O (R04425, EC 4.2.1.99). Catalysed by aconitate hydratase A / 2-methylisocitrate dehydratase: Plim_2285.
- Acetaldehyde <=> Acetate. Acetaldehyde + NAD+ + H2O <=> Acetate + NADH + H+ (R00710, EC 1.2.1.3). Catalysed by aldehyde dehydrogenase (NAD+): Plim_1868.
- Glycolate <=> Glyoxylate. Glycolate + Oxygen <=> Glyoxylate + Hydrogen peroxide (R00475, EC 1.1.3.15). Catalysed by glycolate dehydrogenase FAD-linked subunit: Plim_2684; glycolate dehydrogenase FAD-binding subunit: Plim_4100; glycolate dehydrogenase iron-sulfur subunit: Plim_3498.
- Glycolate <=> Glyoxylate. Glycolate + Acceptor <=> Glyoxylate + Reduced acceptor (R00476, EC 1.1.99.14). Catalysed by glycolate dehydrogenase FAD-linked subunit: Plim_2684; glycolate dehydrogenase FAD-binding subunit: Plim_4100; glycolate dehydrogenase iron-sulfur subunit: Plim_3498.
- Pyruvate <=> Phosphoenolpyruvate. ATP + Pyruvate <=> ADP + Phosphoenolpyruvate (R00200, EC 2.7.1.40). Catalysed by pyruvate kinase: Plim_3274.
- Phosphonoacetaldehyde <=> Acetaldehyde. Phosphonoacetaldehyde + H2O <=> Acetaldehyde + Orthophosphate (R00747, EC 3.11.1.1). Catalysed by phosphonoacetaldehyde hydrolase: Plim_3627.
- Phosphonoacetaldehyde <=> Phosphonoacetate. Phosphonoacetaldehyde + NAD+ + H2O <=> Phosphonoacetate + NADH + H+ (R04251, EC 1.2.1.-). Catalysed by phosphonoacetaldehyde dehydrogenase: Plim_3677.
- Pyruvate <=> Acetyl-CoA. Pyruvate + CoA + NAD+ <=> Acetyl-CoA + CO2 + NADH + H+ (R00209, EC 1.2.1.104). Catalysed by pyruvate dehydrogenase E1 component: Plim_3532; dihydrolipoyl dehydrogenase: Plim_3309; pyruvate dehydrogenase E2 component (dihydrolipoyllysine-residue acetyltransferase): Plim_3533.
- Pyruvate + Succinate semialdehyde <=> 2,4-Dihydroxyhept-2-enedioate. Succinate semialdehyde + Pyruvate <=> 2,4-Dihydroxyhept-2-enedioate (R01647, EC 4.1.2.52). Catalysed by 4-hydroxy-2-oxoheptanedioate aldolase: Plim_3155.
- L-Glutamate <=> L-Glutamine. 2 L-Glutamate + NADP+ <=> L-Glutamine + 2-Oxoglutarate + NADPH + H+ (R00114, EC 1.4.1.13). Catalysed by glutamate synthase (NADPH) large chain: Plim_2694; glutamate synthase (NADPH) small chain: Plim_2693.
- 2-Oxoglutarate <=> Succinyl-CoA. 2-Oxoglutarate + CoA + NAD+ <=> Succinyl-CoA + CO2 + NADH + H+ (R08549, EC 1.2.1.105). Catalysed by 2-oxoglutarate dehydrogenase E1 component: Plim_0622; dihydrolipoyl dehydrogenase: Plim_3309; 2-oxoglutarate dehydrogenase E2 component (dihydrolipoamide succinyltransferase): Plim_0621.
- 4-Aminobutanoate <=> Succinate semialdehyde. 4-Aminobutanoate + 2-Oxoglutarate <=> Succinate semialdehyde + L-Glutamate (R01648, EC 2.6.1.19). Catalysed by 4-aminobutyrate aminotransferase / (S)-3-amino-2-methylpropionate transaminase / 5-aminovalerate transaminase: Plim_2637.
- L-Glutamate <=> L-Glutamyl-tRNA(Glu). tRNA(Glu) + L-Glutamate + ATP <=> L-Glutamyl-tRNA(Glu) + Diphosphate + AMP (R05578, EC 6.1.1.17). Catalysed by glutamyl-tRNA synthetase: Plim_2659, Plim_3343.
- L-Glutamyl-tRNA(Glu) <=> (S)-4-Amino-5-oxopentanoate. L-Glutamyl-tRNA(Glu) + NADPH + H+ <=> (S)-4-Amino-5-oxopentanoate + tRNA(Glu) + NADP+ (R04109, EC 1.2.1.70). Catalysed by glutamyl-tRNA reductase: Plim_1296.
- (S)-4-Amino-5-oxopentanoate <=> 5-Aminolevulinate. 5-Aminolevulinate <=> (S)-4-Amino-5-oxopentanoate (R02272, EC 5.4.3.8). Catalysed by glutamate-1-semialdehyde 2,1-aminomutase: Plim_2747.
- 5-Aminolevulinate <=> Porphobilinogen. 2 5-Aminolevulinate <=> Porphobilinogen + 2 H2O (R00036, EC 4.2.1.24). Catalysed by porphobilinogen synthase: Plim_1546.
- Porphobilinogen <=> Hydroxymethylbilane. 4 Porphobilinogen + H2O <=> Hydroxymethylbilane + 4 Ammonia (R00084, EC 2.5.1.61). Catalysed by hydroxymethylbilane synthase: Plim_3202.
- Hydroxymethylbilane <=> Uroporphyrinogen III. Hydroxymethylbilane <=> Uroporphyrinogen III + H2O (R03165, EC 4.2.1.75). Catalysed by uroporphyrinogen-III synthase: Plim_2288; uroporphyrinogen III methyltransferase / synthase: Plim_1555.
- Uroporphyrinogen III <=> Precorrin 2. 2 S-Adenosyl-L-methionine + Uroporphyrinogen III <=> 2 S-Adenosyl-L-homocysteine + Precorrin 2 (R03194, EC 2.1.1.107). Catalysed by uroporphyrinogen III methyltransferase / synthase: Plim_1555.
- Isocitrate <=> 2-Oxoglutarate. Isocitrate + NAD+ <=> 2-Oxoglutarate + CO2 + NADH + H+ (R00709, EC 1.1.1.41). Catalysed by isocitrate dehydrogenase (NAD+): Plim_0079.
- 3-Phospho-D-glycerate <=> 3-Phosphonooxypyruvate. 3-Phospho-D-glycerate + NAD+ <=> 3-Phosphonooxypyruvate + NADH + H+ (R01513, EC 1.1.1.95). Catalysed by D-3-phosphoglycerate dehydrogenase / 2-oxoglutarate reductase: Plim_1680, Plim_2827.
- D-Fructose 6-phosphate <=> D-Fructose 1,6-bisphosphate. Diphosphate + D-Fructose 6-phosphate <=> Orthophosphate + D-Fructose 1,6-bisphosphate (R00764, EC 2.7.1.90). Catalysed by ATP-dependent phosphofructokinase / diphosphate-dependent phosphofructokinase: Plim_0062, Plim_2613, Plim_2681.
- D-Ribose 5-phosphate <=> 5-Phospho-alpha-D-ribose 1-diphosphate. ATP + D-Ribose 5-phosphate <=> AMP + 5-Phospho-alpha-D-ribose 1-diphosphate (R01049, EC 2.7.6.1). Catalysed by ribose-phosphate pyrophosphokinase: Plim_0451, Plim_4145.
- L-Serine <=> O-Acetyl-L-serine. L-Serine + Acetyl-CoA <=> O-Acetyl-L-serine + CoA (R00586, EC 2.3.1.30). Catalysed by serine O-acetyltransferase: Plim_1307.
- Hydrogen sulfide + O-Acetyl-L-serine <=> Acetate + L-Cysteine. O-Acetyl-L-serine + Hydrogen sulfide <=> L-Cysteine + Acetate (R00897, EC 2.5.1.47). Catalysed by cysteine synthase: Plim_2737, Plim_2776, Plim_3256.
- L-Serine <=> 5,10-Methylenetetrahydromethanopterin. L-Serine + 5,6,7,8-Tetrahydromethanopterin <=> 5,10-Methylenetetrahydromethanopterin + Glycine + H2O (R09099, EC 2.1.2.1). Catalysed by glycine hydroxymethyltransferase: Plim_2187.
- 5,10-Methylenetetrahydromethanopterin <=> 5,10-Methenyltetrahydromethanopterin. 5,10-Methylenetetrahydromethanopterin + NADP+ <=> 5,10-Methenyltetrahydromethanopterin + NADPH (R08059, EC 1.5.1.-). Catalysed by methylenetetrahydrofolate/methylenetetrahydromethanopterin dehydrogenase (NADP+): Plim_3754.
- 2-Phospho-D-glycerate <=> 3-Phospho-D-glycerate (R01518, EC 5.4.2.12). Catalysed by 2,3-bisphosphoglycerate-independent phosphoglycerate mutase: Plim_0308, Plim_0773.
- alpha-D-Glucose 6-phosphate <=> beta-D-Fructose 6-phosphate (R02740, EC 5.3.1.9). Catalysed by glucose-6-phosphate isomerase: Plim_3994.
- 4-Hydroxybenzoate <=> Phenol. 4-Hydroxybenzoate <=> Phenol + CO2 (R01238, EC 4.1.1.61). Catalysed by flavin prenyltransferase: Plim_2148.
- 3,4-Dihydroxybenzoate <=> 3-Carboxy-cis,cis-muconate. 3,4-Dihydroxybenzoate + Oxygen <=> 3-Carboxy-cis,cis-muconate (R01631, EC 1.13.11.3). Catalysed by protocatechuate 3,4-dioxygenase, beta subunit: Plim_0804.
- Formylmethanofuran <=> Formate. Formylmethanofuran + H2O <=> Formate + Methanofuran (R08060, EC 1.2.7.12). Catalysed by formylmethanofuran dehydrogenase subunit A: Plim_1687; formylmethanofuran dehydrogenase subunit B: Plim_2299; formylmethanofuran dehydrogenase subunit C: Plim_1421.
- Formaldehyde <=> 5,10-Methylenetetrahydromethanopterin. 5,6,7,8-Tetrahydromethanopterin + Formaldehyde <=> 5,10-Methylenetetrahydromethanopterin + H2O (R08058, EC 4.2.1.147). Catalysed by 5,6,7,8-tetrahydromethanopterin hydro-lyase: Plim_1285, Plim_3519.
- 2-Dehydro-3-deoxy-D-gluconate <=> (4S)-4,6-Dihydroxy-2,5-dioxohexanoate. 2-Dehydro-3-deoxy-D-gluconate + NAD+ <=> (4S)-4,6-Dihydroxy-2,5-dioxohexanoate + NADH + H+ (R01542, EC 1.1.1.127). Catalysed by 2-dehydro-3-deoxy-D-gluconate 5-dehydrogenase: Plim_2217.
- L-Aspartate 4-semialdehyde <=> (2S,4S)-4-Hydroxy-2,3,4,5-tetrahydrodipicolinate. L-Aspartate 4-semialdehyde + Pyruvate <=> (2S,4S)-4-Hydroxy-2,3,4,5-tetrahydrodipicolinate + H2O (R10147, EC 4.3.3.7). Catalysed by 4-hydroxy-tetrahydrodipicolinate synthase: Plim_1370, Plim_1676.
- D-Tagaturonate <=> D-Fructuronate (R11624, EC 5.1.2.7). Catalysed by tagaturonate epimerase: Plim_1355.
- Ammonia <=> L-Glutamine. ATP + L-Glutamate + Ammonia <=> ADP + Orthophosphate + L-Glutamine (R00253, EC 6.3.1.2). Catalysed by glutamine synthetase: Plim_0683, Plim_1921.
- 3'-Phosphoadenylyl sulfate <=> Adenylyl sulfate. 3'-Phosphoadenylyl sulfate + H2O <=> Adenylyl sulfate + Orthophosphate (R00508, EC 3.1.3.7). Catalysed by 3'(2'), 5'-bisphosphate nucleotidase: Plim_2584; bifunctional oligoribonuclease and PAP phosphatase NrnA: Plim_0422; 3'(2'), 5'-bisphosphate nucleotidase / inositol polyphosphate 1-phosphatase: Plim_3418.
- Sulfite <=> Sulfate. Sulfite + Oxygen + H2O <=> Sulfate + Hydrogen peroxide (R00533, EC 1.8.3.1). Catalysed by sulfite oxidase: Plim_3931.
- O-Succinyl-L-homoserine + Hydrogen sulfide <=> L-Homocysteine + Succinate (R01288, EC 2.5.1.48, 2.5.1.-). Catalysed by cystathionine gamma-synthase: Plim_0611; O-succinylhomoserine sulfhydrylase: Plim_3306.
- Thiosulfate <=> Sulfite. Thiosulfate + Cyanide ion <=> Sulfite + Thiocyanate (R01931, EC 2.8.1.1). Catalysed by thiosulfate/3-mercaptopyruvate sulfurtransferase: Plim_2817.
- UDP-glucose <=> UDP-glucuronate. UDP-glucose + H2O + 2 NAD+ <=> UDP-glucuronate + 2 NADH + 2 H+ (R00286, EC 1.1.1.22). Catalysed by UDPglucose 6-dehydrogenase: Plim_3736.
- Ethanol <=> Acetaldehyde. Ethanol + NADP+ <=> Acetaldehyde + NADPH + H+ (R00746, EC 1.1.1.2). Catalysed by alcohol/geraniol dehydrogenase (NADP+): Plim_2975.
- D-Fructose 1-phosphate <=> Glycerone phosphate. D-Fructose 1-phosphate <=> Glycerone phosphate + D-Glyceraldehyde (R02568, EC 4.1.2.13). Catalysed by fructose-bisphosphate aldolase, class II: Plim_2153.
- D-Glucose 1-phosphate <=> alpha-D-Glucose. D-Glucose 1-phosphate + H2O <=> alpha-D-Glucose + Orthophosphate (R00947, EC 3.1.3.10). Catalysed by glucose-1-phosphatase: Plim_2884.
- alpha-D-Glucose <=> beta-D-Glucose (R01602, EC 5.1.3.3). Catalysed by aldose 1-epimerase: Plim_0702, Plim_3008.
- beta-D-Glucose <=> D-Glucono-1,5-lactone. beta-D-Glucose + NAD+ <=> D-Glucono-1,5-lactone + NADH + H+ (R01520, EC 1.1.1.47). Catalysed by glucose 1-dehydrogenase: Plim_3181.
- D-Glucono-1,5-lactone <=> D-Gluconic acid. D-Glucono-1,5-lactone + H2O <=> D-Gluconic acid (R01519, EC 3.1.1.17). Catalysed by gluconolactonase: Plim_2162, Plim_3928.
- beta-D-Glucose <=> D-Glucono-1,5-lactone. beta-D-Glucose + NADP+ <=> D-Glucono-1,5-lactone + NADPH + H+ (R01521, EC 1.1.1.47). Catalysed by glucose 1-dehydrogenase: Plim_3181.
- beta-D-Glucose <=> beta-D-Glucose 6-phosphate. ATP + beta-D-Glucose <=> ADP + beta-D-Glucose 6-phosphate (R01600, EC 2.7.1.2). Catalysed by glucokinase: Plim_1388, Plim_2404.
- beta-D-Glucose <=> beta-D-Glucose 6-phosphate. Polyphosphate + beta-D-Glucose <=> Polyphosphate + beta-D-Glucose 6-phosphate (R02187, EC 2.7.1.63). Catalysed by polyphosphate glucokinase: Plim_0758.
- alpha-D-Glucose <=> alpha-D-Glucose 6-phosphate. ATP + alpha-D-Glucose <=> ADP + alpha-D-Glucose 6-phosphate (R01786, EC 2.7.1.2). Catalysed by glucokinase: Plim_1388, Plim_2404.
- alpha-D-Glucose <=> alpha-D-Glucose 6-phosphate. Polyphosphate + alpha-D-Glucose <=> Polyphosphate + alpha-D-Glucose 6-phosphate (R02189, EC 2.7.1.63). Catalysed by polyphosphate glucokinase: Plim_0758.
- D-Glucose 1-phosphate <=> alpha-D-Glucose 6-phosphate (R00959, EC 5.4.2.2). Catalysed by phosphoglucomutase: Plim_1409; phosphomannomutase / phosphoglucomutase: Plim_3603.
- D-Glucuronate <=> D-Fructuronate (R01482, EC 5.3.1.12). Catalysed by glucuronate isomerase: Plim_2160.
- Pyridoxamine <=> Pyridoxal. Pyridoxamine + H2O + Oxygen <=> Pyridoxal + Ammonia + Hydrogen peroxide (R01710, EC 1.4.3.5). Catalysed by pyridoxamine 5'-phosphate oxidase: Plim_4023.
- Pyridoxine <=> Pyridoxal. Pyridoxine + Oxygen <=> Pyridoxal + Hydrogen peroxide (R01711, EC 1.4.3.5). Catalysed by pyridoxamine 5'-phosphate oxidase: Plim_4023.
- O-Phospho-L-homoserine <=> L-Threonine. O-Phospho-L-homoserine + H2O <=> L-Threonine + Orthophosphate (R01466, EC 4.2.3.1). Catalysed by threonine synthase: Plim_2963.
- L-Threonine <=> Glycine. L-Threonine <=> Glycine + Acetaldehyde (R00751, EC 4.1.2.48). Catalysed by threonine aldolase: Plim_2168.
- L-Homoserine <=> L-Aspartate 4-semialdehyde. L-Homoserine + NAD+ <=> L-Aspartate 4-semialdehyde + NADH + H+ (R01773, EC 1.1.1.3). Catalysed by homoserine dehydrogenase: Plim_2809.
- L-Homoserine <=> L-Aspartate 4-semialdehyde. L-Homoserine + NADP+ <=> L-Aspartate 4-semialdehyde + NADPH + H+ (R01775, EC 1.1.1.3). Catalysed by homoserine dehydrogenase: Plim_2809.
- L-Homoserine <=> O-Succinyl-L-homoserine. Succinyl-CoA + L-Homoserine <=> CoA + O-Succinyl-L-homoserine (R01777, EC 2.3.1.46). Catalysed by homoserine O-acetyltransferase/O-succinyltransferase: Plim_1427.
- L-Rhamnulose <=> L-Rhamnulose 1-phosphate. ATP + L-Rhamnulose <=> ADP + L-Rhamnulose 1-phosphate (R03014, EC 2.7.1.5). Catalysed by rhamnulokinase: Plim_3420.
- (S)-Lactate <=> Pyruvate. (S)-Lactate + NAD+ <=> Pyruvate + NADH + H+ (R00703, EC 1.1.1.27). Catalysed by L-lactate dehydrogenase: Plim_1203, Plim_1746.
- epsilon-Caprolactone <=> 6-Hydroxyhexanoic acid. epsilon-Caprolactone + H2O <=> 6-Hydroxyhexanoic acid (R03751, EC 3.1.1.17). Catalysed by gluconolactonase: Plim_2162, Plim_3928.
- LL-2,6-Diaminoheptanedioate <=> meso-2,6-Diaminoheptanedioate (R02735, EC 5.1.1.7). Catalysed by diaminopimelate epimerase: Plim_0185.
- meso-2,6-Diaminoheptanedioate <=> L-Lysine. meso-2,6-Diaminoheptanedioate <=> L-Lysine + CO2 (R00451, EC 4.1.1.20). Catalysed by diaminopimelate decarboxylase: Plim_1775.
- L-Fuculose 1-phosphate <=> (S)-Lactaldehyde + Glycerone phosphate. L-Fuculose 1-phosphate <=> Glycerone phosphate + (S)-Lactaldehyde (R02262, EC 4.1.2.17). Catalysed by L-fuculose-phosphate aldolase: Plim_1747.
- D-Allose 6-phosphate <=> D-Allulose 6-phosphate (R09030, EC 5.3.1.6). Catalysed by ribose 5-phosphate isomerase B: Plim_2593, Plim_2692.
- Geraniol <=> Geranial. Geraniol + NADP+ <=> Geranial + NADPH + H+ (R03581, EC 1.1.1.183). Catalysed by alcohol/geraniol dehydrogenase (NADP+): Plim_2975.
- O-Phospho-L-serine <=> 3-Phosphonooxypyruvate. O-Phospho-L-serine + 2-Oxoglutarate <=> 3-Phosphonooxypyruvate + L-Glutamate (R04173, EC 2.6.1.52). Catalysed by phosphoserine aminotransferase: Plim_1744.
- 2,3,4,5-Tetrahydrodipicolinate <=> (2S,4S)-4-Hydroxy-2,3,4,5-tetrahydrodipicolinate. 2,3,4,5-Tetrahydrodipicolinate + NAD+ + H2O <=> (2S,4S)-4-Hydroxy-2,3,4,5-tetrahydrodipicolinate + NADH + H+ (R04198, EC 1.17.1.8). Catalysed by 4-hydroxy-tetrahydrodipicolinate reductase: Plim_3278.
- 2,3,4,5-Tetrahydrodipicolinate <=> (2S,4S)-4-Hydroxy-2,3,4,5-tetrahydrodipicolinate. 2,3,4,5-Tetrahydrodipicolinate + NADP+ + H2O <=> (2S,4S)-4-Hydroxy-2,3,4,5-tetrahydrodipicolinate + NADPH + H+ (R04199, EC 1.17.1.8). Catalysed by 4-hydroxy-tetrahydrodipicolinate reductase: Plim_3278.
- Protoanemonin <=> cis-Acetylacrylate. Protoanemonin + H2O <=> cis-Acetylacrylate (R05510, EC 3.1.1.45). Catalysed by carboxymethylenebutenolidase: Plim_3842.
- N-Succinyl-LL-2,6-diaminoheptanedioate <=> N-Succinyl-2-L-amino-6-oxoheptanedioate. N-Succinyl-LL-2,6-diaminoheptanedioate + 2-Oxoglutarate <=> N-Succinyl-2-L-amino-6-oxoheptanedioate + L-Glutamate (R04475, EC 2.6.1.17). Catalysed by acetylornithine/N-succinyldiaminopimelate aminotransferase: Plim_2767.
- cis-4-Carboxymethylenebut-2-en-4-olide <=> 2-Maleylacetate. cis-4-Carboxymethylenebut-2-en-4-olide + H2O <=> 2-Maleylacetate (R03893, EC 3.1.1.45). Catalysed by carboxymethylenebutenolidase: Plim_3842.
- Chloroacetaldehyde <=> Chloroacetic acid. Chloroacetaldehyde + NAD+ + H2O <=> Chloroacetic acid + NADH + H+ (R05286, EC 1.2.1.3). Catalysed by aldehyde dehydrogenase (NAD+): Plim_1868.
- trans-3-Chloroallyl aldehyde <=> trans-3-Chloroacrylic acid. trans-3-Chloroallyl aldehyde + H2O <=> trans-3-Chloroacrylic acid + 2 H+ (R05237, EC 1.2.1.3). Catalysed by aldehyde dehydrogenase (NAD+): Plim_1868.
- cis-3-Chloroallyl aldehyde <=> cis-3-Chloroacrylic acid. cis-3-Chloroallyl aldehyde + H2O <=> cis-3-Chloroacrylic acid + 2 H+ (R05238, EC 1.2.1.3). Catalysed by aldehyde dehydrogenase (NAD+): Plim_1868.
- cis-2-Chloro-4-carboxymethylenebut-2-en-1,4-olide <=> 2-Chloromaleylacetate. cis-2-Chloro-4-carboxymethylenebut-2-en-1,4-olide + H2O <=> 2-Chloromaleylacetate (R05511, EC 3.1.1.45). Catalysed by carboxymethylenebutenolidase: Plim_3842.
- trans-4-Carboxymethylenebut-2-en-4-olide <=> 2-Maleylacetate. trans-4-Carboxymethylenebut-2-en-4-olide + H2O <=> 2-Maleylacetate (R06838, EC 3.1.1.45). Catalysed by carboxymethylenebutenolidase: Plim_3842.
- 2,5-Dichloro-carboxymethylenebut-2-en-4-olide <=> 2,5-Dichloro-4-oxohex-2-enedioate. 2,5-Dichloro-carboxymethylenebut-2-en-4-olide + H2O <=> 2,5-Dichloro-4-oxohex-2-enedioate (R06835, EC 3.1.1.45). Catalysed by carboxymethylenebutenolidase: Plim_3842.
- Nerol <=> cis-Citral. Nerol + NADP+ <=> cis-Citral + NADPH + H+ (R08083, EC 1.1.1.183). Catalysed by alcohol/geraniol dehydrogenase (NADP+): Plim_2975.
- 5-Fluoromuconolactone <=> 2-Maleylacetate. 5-Fluoromuconolactone + H2O <=> 2-Maleylacetate + Hydrofluoric acid (R08120, EC 3.1.1.45). Catalysed by carboxymethylenebutenolidase: Plim_3842.
- 4-Fluoromuconolactone <=> 2-Maleylacetate. 4-Fluoromuconolactone + H2O <=> 2-Maleylacetate + Hydrofluoric acid (R08121, EC 3.1.1.45). Catalysed by carboxymethylenebutenolidase: Plim_3842.
- L-Fuconate <=> 2-Dehydro-3-deoxy-L-fuconate. L-Fuconate <=> 2-Dehydro-3-deoxy-L-fuconate + H2O (R03688, EC 4.2.1.68). Catalysed by L-fuconate dehydratase: Plim_1189.
- 2,3,5-Trichlorodienelactone <=> 2,3,5-Trichloromaleylacetate. 2,3,5-Trichlorodienelactone + H2O <=> 2,3,5-Trichloromaleylacetate (R09136, EC 3.1.1.45). Catalysed by carboxymethylenebutenolidase: Plim_3842.
- 3-Chloro-2-methyldienelactone <=> 3-Chloro-2-methylmaleylacetate. 3-Chloro-2-methyldienelactone + H2O <=> 3-Chloro-2-methylmaleylacetate (R09220, EC 3.1.1.45). Catalysed by carboxymethylenebutenolidase: Plim_3842.
- 2-Chloro-5-methyl-cis-dienelactone <=> 2-Chloro-5-methylmaleylacetate. 2-Chloro-5-methyl-cis-dienelactone + H2O <=> 2-Chloro-5-methylmaleylacetate (R09222, EC 3.1.1.45). Catalysed by carboxymethylenebutenolidase: Plim_3842.
- 1-Keto-D-chiro-inositol <=> 2,4,6/3,5-Pentahydroxycyclohexanone (R09952, EC 5.3.99.11). Catalysed by 2-keto-myo-inositol isomerase: Plim_3702.
- 2-Aminoethylphosphonate <=> Phosphonoacetaldehyde. 2-Aminoethylphosphonate + Oxygen + H2O <=> Phosphonoacetaldehyde + Ammonia + Hydrogen peroxide (R13389, EC 1.5.3.27). Catalysed by 2-(methylaminoethyl)phosphonate oxidase: Plim_0101.

Other genes on the map
- Plim_1645: RbsD or FucU transport [K02431; EC 5.1.3.29]
- Plim_4017: Alcohol dehydrogenase zinc-binding domain protein [K22969; EC 1.1.1.47]

Modules complete in this genome
- Pentose phosphate pathway (Pentose phosphate cycle) (M00004)
- Pentose phosphate pathway, oxidative phase, glucose-6P => ribulose-5P (M00006)
- Pentose phosphate pathway, non-oxidative phase, fructose-6P => ribose-5P (M00007)
- Assimilatory sulfate reduction, sulfate => H2S (M00176)
- Phosphate acetyltransferase-acetate kinase pathway, acetyl-CoA => acetate (M00579)
- CAM (Crassulacean acid metabolism), dark (M00168)

Related pathways
- Glycolysis / Gluconeogenesis; Citrate cycle (TCA cycle); Pentose phosphate pathway; Fructose and mannose metabolism; Ascorbate and aldarate metabolism; Purine metabolism; Glycine, serine and threonine metabolism; Lysine biosynthesis; Lysine degradation; Tyrosine metabolism; Phenylalanine metabolism; Chlorocyclohexane and chlorobenzene degradation; Fluorobenzoate degradation; Phosphonate and phosphinate metabolism; Inositol phosphate metabolism; Pyruvate metabolism; Toluene degradation; Chloroalkane and chloroalkene degradation; Glyoxylate and dicarboxylate metabolism; Methane metabolism; Carbon fixation by Calvin cycle; Other carbon fixation pathways; Vitamin B6 metabolism; Nicotinate and nicotinamide metabolism; Pinene, camphor and geraniol degradation; Nitrogen metabolism; Sulfur metabolism
